A KEGG organism pathway
Organism: Lactococcus lactis subsp. cremoris A76 (Prokaryotes > Bacteria > Bacilli > Lactococcus)
Projected from a reference pathway through KEGG orthologs, so not all of it need apply to this organism.

Genes:
* llh_2820: Serine acetyltransferase [K00640; EC 2.3.1.30]
* llh_3175: Undecaprenyl-phosphate N-acetylglucosaminyl 1-phosphate transferase [K02851; EC 2.7.8.33, 2.7.8.35]
* llh_8285: poly-beta-1,6-N-acetyl-D-glucosamine synthase [K11936; EC 2.4.1.-]

This pathway is Exopolysaccharide biosynthesis - Lactococcus lactis subsp. cremoris A76.
KEGG pathway llr00543
Class: Metabolism > Glycan biosynthesis and metabolism
